The Consensus Genome-Scale Metabolic Model of Yeast (nsdeshmukh306-ai/cncm-i745-digital-twin): Propanoate metabolism
Organism: Saccharomyces cerevisiae S288C
4 reactions and 3 genes.

- H2O + oxaloacetate + propionyl-CoA => 2-methylcitrate + CoA + H+ in the mitochondrion. 2-methylcitrate synthase (EC 2.3.3.1), encoded by CIT3. PMID 16332871. KEGG R00931; MetaNetX MNXR101417.
- 2-methylcitrate <=> (2S,3R)-3-hydroxybutane-1,2,3-tricarboxylic acid in the mitochondrion. aconitase (EC 4.2.1.79), encoded by PDH1. PMID 16332871. MetaNetX MNXR95385.
- (2S,3R)-3-hydroxybutane-1,2,3-tricarboxylic acid => pyruvate + succinate in the mitochondrion. methylisocitrate lyase (EC 4.1.3.30), encoded by ICL2. PMID 16332871. KEGG R00409; MetaNetX MNXR101415.
- dihydroxyacetone phosphate => methylglyoxal + phosphate in the cytoplasm. methylglyoxal synthase, no gene assigned. KEGG R01016; MetaNetX MNXR101551.

Genes: CIT3, PDH1, ICL2